A KEGG organism pathway
Organism: Listeria monocytogenes SLCC2378 (serotype 4e) (Prokaryotes > Bacteria > Bacilli > Listeria)
Projected from a reference pathway through KEGG orthologs, so not all of it need apply to this organism.

## Reactions
D-Ornithine <=> 5-Amino-2-oxopentanoic acid. D-Ornithine + 2-Oxo acid <=> 5-Amino-2-oxopentanoic acid + D-Amino acid (R02459, EC 2.6.1.21). Catalysed by D-alanine transaminase: dat (LMOSLCC2378_1637).
D-Arginine <=> 5-Guanidino-2-oxopentanoate. D-Arginine + 2-Oxo acid <=> 5-Guanidino-2-oxopentanoate + D-Amino acid (R02924, EC 2.6.1.21). Catalysed by D-alanine transaminase: dat.
L-Alanine <=> D-Alanine (R00401, EC 5.1.1.1). Catalysed by alanine racemase: alr (LMOSLCC2378_0901).
D-Alanine <=> Pyruvate. D-Alanine + 2-Oxoglutarate <=> Pyruvate + D-Glutamate (R01148, EC 2.6.1.21). Catalysed by D-alanine transaminase: dat.
D-Alanine => D-Alanyl-D-alanine. ATP + 2 D-Alanine <=> ADP + Orthophosphate + D-Alanyl-D-alanine (R01150, EC 6.3.2.4). Catalysed by D-alanine-D-alanine ligase: ddlA (LMOSLCC2378_0869).
D-Alanine <=> Pyruvate. D-Amino acid + Pyruvate <=> 2-Oxo acid + D-Alanine (R01344, EC 2.6.1.21). Catalysed by D-alanine transaminase: dat.
D-Alanine => O-D-Alanyl-poly(ribitol phosphate). ATP + D-Alanine + Poly(ribitol phosphate) <=> AMP + Diphosphate + O-D-Alanyl-poly(ribitol phosphate) (R02718, EC 6.1.1.13). Catalysed by D-alanine--poly(phosphoribitol) ligase subunit 1: dltA (LMOSLCC2378_0991); D-alanine--poly(phosphoribitol) ligase subunit 2: dltC (LMOSLCC2378_0989).
D-Glutamine => D-Glutamate. D-Glutamine + H2O <=> D-Glutamate + Ammonia (R01579, EC 3.5.1.2). Catalysed by phosphoribosylformylglycinamidine synthase subunit PurQ / glutaminase: purQ (LMOSLCC2378_1791).
D-Glutamate => UDP-N-acetylmuramoyl-L-alanyl-D-glutamate. ATP + UDP-N-acetylmuramoyl-L-alanine + D-Glutamate <=> ADP + Orthophosphate + UDP-N-acetylmuramoyl-L-alanyl-D-glutamate (R02783, EC 6.3.2.9). Catalysed by UDP-N-acetylmuramoylalanine--D-glutamate ligase: murD (LMOSLCC2378_2060).
L-Glutamate <=> D-Glutamate (R00260, EC 5.1.1.3). Catalysed by glutamate racemase: racE (LMOSLCC2378_1243).
D-Phenylalanine <=> Phenylpyruvate. D-Phenylalanine + 2-Oxoglutarate <=> Phenylpyruvate + D-Glutamate (R01582, EC 2.6.1.21). Catalysed by D-alanine transaminase: dat.
LL-2,6-Diaminoheptanedioate <=> meso-2,6-Diaminoheptanedioate (R02735, EC 5.1.1.7). Catalysed by diaminopimelate epimerase: dapF (LMOSLCC2378_2034).
meso-2,6-Diaminoheptanedioate => L-Lysine. meso-2,6-Diaminoheptanedioate <=> L-Lysine + CO2 (R00451, EC 4.1.1.20). Catalysed by diaminopimelate decarboxylase: lysA (LMOSLCC2378_1975).
D-Lysine => 6-Amino-2-oxohexanoate. D-Lysine + 2-Oxo acid <=> 6-Amino-2-oxohexanoate + D-Amino acid (R02851, EC 2.6.1.21). Catalysed by D-alanine transaminase: dat.

This pathway is D-Amino acid metabolism - Listeria monocytogenes SLCC2378 (serotype 4e).
KEGG pathway lmoo00470
Class: Metabolism > Metabolism of other amino acids
